AGORA2 Variovorax paradoxus NBRC 15149: genome-scale metabolic model of Variovorax paradoxus NBRC 15149 (version 2.01)
AGORA2 reconstructs the metabolism of human-associated microbes: drafts from KBase/ModelSEED refined with the DEMETER pipeline (Heinken et al. 2023, PMID 36658342).

The model has 1609 reactions, 1392 metabolites and 1114 genes. Metabolites by compartment: cytosol 1120, extracellular space 136, periplasm 136.

Subsystems (reactions, genes):
- Transport, periplasmatic: 288, 0
- Glycerophospholipid metabolism: 180, 37
- Fatty acid synthesis: 156, 102
- Exchange/demand reaction: 146, 109
- Nucleotide interconversion: 51, 42
- Valine, leucine, and isoleucine metabolism: 41, 73
- Cell wall biosynthesis: 32, 21
- Lipopolysaccharide biosynthesis: 30, 13
- Vitamin B12 metabolism: 29, 20
- Reactions with no subsystem: 29, 29
- Arginine and proline metabolism: 28, 51
- Pentose phosphate pathway: 28, 36
- Glycolysis/gluconeogenesis: 28, 54
- Folate metabolism: 22, 18
- Ubiquinone and other terpenoid-quinone biosynthesis: 21, 5
- Citric acid cycle: 21, 29
- Glycine, serine, alanine, and threonine metabolism: 21, 39
- Glyoxylate and dicarboxylate metabolism: 20, 32
- NAD metabolism: 19, 21
- Peptide metabolism: 18, 5
- Histidine metabolism: 18, 28
- Terpenoid backbone biosynthesis: 18, 11
- Methionine and cysteine metabolism: 17, 26
- Pyruvate metabolism: 17, 36
- Phenylalanine metabolism: 15, 24
- Vitamin B2 metabolism: 13, 13
- Pyrimidine catabolism: 13, 13
- Tryptophan metabolism: 12, 26
- Purine synthesis: 12, 13
- Glutamate metabolism: 11, 14
- Pentose and glucuronate interconversions: 10, 10
- Tyrosine metabolism: 10, 26
- Butanoate metabolism: 10, 38
- Lysine metabolism: 10, 6
- CoA synthesis: 10, 14
- Alanine and aspartate metabolism: 10, 31
- Fructose and mannose metabolism: 10, 12
- Vitamin B6 metabolism: 9, 8
- Purine catabolism: 9, 15
- Fatty acid oxidation: 9, 26
- Thiamine metabolism: 9, 11
- Pyrimidine synthesis: 9, 19
- Starch and sucrose metabolism: 9, 11
- Heme synthesis: 9, 9
- Glutathione metabolism: 8, 16
- Propanoate metabolism: 8, 42
- Urea cycle: 8, 12
- Aminosugar metabolism: 8, 11
- Ascorbate and aldarate metabolism: 7, 7
- Benzoate degradation: 7, 10
- Sulfur metabolism: 7, 13
- Nitrogen metabolism: 7, 3
- Galactose metabolism: 6, 8
- Beta-alanine metabolism: 5, 11
- Biotin metabolism: 5, 12
- Unassigned: 5, 6
- Methane metabolism: 4, 6
- Cholesterol metabolism: 4, 3
- Naphthalene degradation: 3, 1
- Others: 3, 9
- Inositol phosphate metabolism: 3, 1
- ROS detoxification: 3, 11
- Polycyclic aromatic hydrocarbon degradation: 2, 1
- Nucleotide sugar metabolism: 2, 4
- tRNA Charging: 2, 2
- Tetrahydrobiopterin metabolism: 2, 2
- Nucleotide salvage pathway: 2, 3
- Drug metabolism: 2, 0
- Carbon fixation pathways in prokaryotes: 1, 29
- Aminobenzoate degradation: 1, 1
- Transport, extracellular: 1, 0
- Miscellaneous: 1, 3
- Squalene and cholesterol synthesis: 1, 1
- Biosynthesis of siderophore group nonribosomal peptides: 1, 5
- Oxidative phosphorylation: 1, 1
- Carbon fixation in photosynthetic organisms: 1, 2
- Selenoamino acid metabolism: 1, 1